Enterobacter-Hormaechei (paromita98/RECONSTRUCTION-OF-GENOME-SCALE-METABOLIC-MODEL): purine nucleobases degradation I (anaerobic)
Organism: Enterobacter hormaechei
3 reactions and 3 genes.

- ATP + Acetate <=> ADP + Acetylphosphate in the cytosol. ATP:acetate phosphotransferase (EC 2.7.2.15, 2.7.2.1), encoded by NZ_CP035385_1_3296942_3298138 or NZ_CP035385_1_4178329_4177124.
- H2O + 5-10-Methenyltetrahydrofolate <=> H+ + 10-Formyltetrahydrofolate in the cytosol. 5,10-Methenyltetrahydrofolate 5-hydrolase(decyclizing) (EC 3.5.4.9), encoded by NZ_CP035385_1_1121555_1120695.
- H2O + 10-Formyltetrahydrofolate => H+ + Formate + Tetrahydrofolate in the cytosol. 10-Formyltetrahydrofolate amidohydrolase (EC 3.5.1.10), no gene assigned.

Genes: NZ_CP035385_1_3296942_3298138, NZ_CP035385_1_4178329_4177124, NZ_CP035385_1_1121555_1120695